amino sugar and nucleotide sugar metabolism, galactose degradation, Galactose metabolism in Caenorhabditis elegans
Subsystem of kaleta_new (LewisLabUCSD/celegans_reconciliation), a genome-scale metabolic model of Caenorhabditis elegans. It holds 6 reactions and 3 genes.

1. UDP-glucose 4-epimerase, EC 5.1.3.2
   UDPglucose ⇌ UDPgalactose  (mitochondrion)
   Genes: gale-1
   Note: Synonyms: Uridine diphospho-galactose-4-epimerase, Uridine diphosphate galactose 4-epimerase, Galactowaldenase, UDP-galactose                          4-epimerase,
proteins: MONOMER909-4058
citations:

2. UDP-glucose--hexose-1-phosphate uridylyltransferase, EC 2.7.7.12
   alpha-D-Galactose 1-phosphate + UDPglucose ⇌ D-Glucose 1-phosphate + UDPgalactose  (mitochondrion)
   Genes: ZK1058.3
   Note: Synonyms: Uridylyl removing enzyme, Hexose-1-phosphate uridylyltransferase, Uridyl transferase,
proteins: ZK1058.3
citations:

3. UDP-glucose 4-epimerase, EC 5.1.3.2
   UDPglucose ⇌ UDPgalactose  (cytosol)
   Genes: gale-1
   Note: Synonyms: Uridine diphospho-galactose-4-epimerase, Uridine diphosphate galactose 4-epimerase, Galactowaldenase, UDP-galactose                          4-epimerase,
proteins: MONOMER909-4058
citations:

4. UDP-glucose--hexose-1-phosphate uridylyltransferase, EC 2.7.7.12
   alpha-D-Galactose 1-phosphate + UDPglucose ⇌ D-Glucose 1-phosphate + UDPgalactose  (cytosol)
   Genes: ZK1058.3
   Note: Synonyms: Uridylyl removing enzyme, Hexose-1-phosphate uridylyltransferase, Uridyl transferase,
proteins: ZK1058.3
citations:

5. Galactokinase, EC 2.7.1.6
   Alpha-D-galactose + ATP → alpha-D-Galactose 1-phosphate + H+ + ADP  (mitochondrion)
   Genes: tag-96
   Note: Synonyms: none
proteins: M01D7.4
citations:

6. Galactokinase, EC 2.7.1.6
   Alpha-D-galactose + ATP → alpha-D-Galactose 1-phosphate + H+ + ADP  (cytosol)
   Genes: tag-96
   Note: Synonyms: none
proteins: M01D7.4
citations: